A KEGG organism pathway
Organism: Helicobacter pylori OK310 (Prokaryotes > Bacteria > Campylobacterota > Helicobacter)
Genes are placed on KEGG's reference pathway by orthology. The organism may not use every step.

## Interactions and regulation (reference wiring, genes placed by orthology)
Molybdate is linked to the complex of modD + HPOK310_0453 [modB] (relation type not given).
L-Cystine is linked to the complex of HPOK310_0889 [tcyB] + HPOK310_0890 [tcyA] (relation type not given).
Lipopolysaccharide is linked to the complex of yhbG + HPOK310_1347 [lptG] + HPOK310_0989 [lptF] (relation type not given).
Betaine/Choline/L-Proline is linked to the complex of proV + proWX (relation type not given).
D-Methionine is linked to the complex of abc + HPOK310_1483 [metI] + yaeC (relation type not given).
Dipeptide/Heme/5-Aminolevulinate is linked to the complex of dppF + dppD + dppC + dppB + dppA (relation type not given).
Phospholipid is linked to the complex of HPOK310_1313 [mlaF] + HPOK310_1314 [mlaE] + HPOK310_1312 [mlaD] (relation type not given).

## Genes
HPOK310_0453: molybdenum ABC transporter ModB [K02018]
modD (HPOK310_0455): molybdenum ABC transporter ModD [K02017; EC 7.3.2.5]
proWX (HPOK310_0527): osmoprotection protein [K05845, K05846]
proV (HPOK310_0526): osmoprotection protein [K05847; EC 7.6.2.9]
HPOK310_1312: ABC transport system substrate binding protein [K02067]
HPOK310_1314: hypothetical protein [K02066]
HPOK310_1313: ABC transporter ATP-binding protein [K02065]
HPOK310_0890: ABC-type polar amino acid transport,periplasmic component [K02424]
HPOK310_0889: amino acid ABC transporter permease [K10009]
yaeC (HPOK310_1470): outer membrane protein [K02073]
HPOK310_1483: ABC transporter, permease protein [K02072]
abc (HPOK310_1482): ABC transporter, ATP-binding protein [K02071]
dppA (HPOK310_0304): periplasmic dipeptide-binding protein [K12368]
dppB (HPOK310_0305): dipeptide permease protein [K12369]
dppC (HPOK310_0306): dipeptide permease protein [K12370]
dppD (HPOK310_0307): dipeptide ABC transporter, ATP-binding protein [K12371]
dppF (HPOK310_0308): dipeptide transport system atp-binding protein [K12372]
HPOK310_1145: hypothetical protein [K13893]
HPOK310_1144: putative peptide ABC transporter, ATP-binding protein [K13894]
HPOK310_0256: oligopeptide permease integral membrane protein [K13895]
oppD (HPOK310_0255): oligopeptide permease ATPase protein [K13896]
HPOK310_0989: hypothetical protein [K07091]
HPOK310_1347: hypothetical protein [K11720]
yhbG (HPOK310_0631): putative abc transporter, ATP-binding protein [K06861; EC 7.5.2.5]
ftsX (HPOK310_0596): cell division membrane protein [K09811]
ftsE (HPOK310_0597): cell division protein [K09812]
msbA (HPOK310_0370): multidrug resistance protein [K11085; EC 7.5.2.6]

This pathway is ABC transporters - Helicobacter pylori OK310.
KEGG pathway hpyl02010
Class: Environmental Information Processing > Membrane transport
